One subsystem of Gut microbiome atlas model msp_0896, a genome-scale metabolic model of Candidatus Methanomassiliicoccus intestinalis (metagenomic species pangenome msp_0896): 7 reactions.
The model file names no subsystems; reactions are grouped by the subsystem or pathway that their identifiers have in BiGG, VMH, KEGG or MetaCyc, so a group may be only a fragment of its pathway.

1. hydrogen-peroxide:hydrogen-peroxide oxidoreductase, EC 1.11.1.6
   2 H2O2 -> 2 H2O + O2  (cytosol)

2. Formate:NAD+ oxidoreductase, EC 1.2.1.2
   NAD + Formate -> NADH + CO2  (cytosol)

3. glycine synthase, EC 2.1.2.10
   NAD + Glycine + Tetrahydrofolate <-> NADH + CO2 + NH3 + 5-10-Methylenetetrahydrofolate  (cytosol)

4. D-Ribulose 1,5-bisphosphate carboxy-lyase (dimerizing), EC 4.1.1.39
   O2 + D-Ribulose 1,5-bisphosphate -> 2 H+ + 3-Phosphoglycerate + 2-Phosphoglycolate  (cytosol)

5. 2-Phosphoglycolate phosphohydrolase, EC 3.1.3.18
   H2O + 2-Phosphoglycolate -> Phosphate + H+ + Glycolate  (cytosol)

6. (S)-2-Hydroxy-acid:oxygen 2-oxidoreductase, EC 1.1.3.15
   O2 + Glycolate -> H2O2 + Glyoxalate  (cytosol)

7. Glycolate:NAD+ oxidoreductase, EC 1.1.1.26, 1.1.1.29
   NADH + Glyoxalate + H+ -> NAD + Glycolate  (cytosol)

Subsystem: Glyoxylate and dicarboxylate metabolism